One subsystem of AGORA2 Enterococcus faecium UAA1024, a genome-scale metabolic model of Enterococcus faecium UAA1024, version 2.01: 12 reactions and 12 genes.

- D-Fructose 1-phosphate <=> Dihydroxyacetone phosphate + D-Glyceraldehyde in the cytosol. D-Fructose 1-Phosphate D-Glyceraldehyde-3-Phosphate-Lyase (EC 4.1.2.13), encoded by U9W_RS14305 or U9W_RS04500 or U9W_RS12980. Rhea 30854; KEGG R02568; MetaNetX MNXR99460.
- L-Rhamnulose 1-phosphate <=> Dihydroxyacetone phosphate + (S)-lactaldehyde in the cytosol. Rhamnulose-1-phosphate aldolase (EC 4.1.2.19), encoded by U9W_RS01235. MetaNetX MNXR84117.
- ATP + D-Mannose => ADP + H+ + D-Mannose 6-phosphate in the cytosol. Hexokinase (D-Mannose:ATP) (EC 2.7.1.1, 2.7.1.7), no gene assigned. Rhea 11031; KEGG R01326; MetaNetX MNXR95795.
- D-Mannose 6-phosphate <=> D-Fructose 6-phosphate in the cytosol. Mannose-6-Phosphate Isomerase (EC 5.3.1.8), encoded by U9W_RS02385. KEGG R01819; MetaNetX MNXR101382.
- D-Fructose 6-phosphate + phosphate => Acetyl phosphate + D-Erythrose 4-phosphate + H2O in the cytosol. D-Fructose-6-phosphate D-erythrose-4-phosphate-lyase (EC 4.1.2.22), encoded by U9W_RS10625. MetaNetX MNXR84793.
- D-Mannitol 1-phosphate + NAD+ <=> D-Fructose 6-phosphate + H+ + NADH in the cytosol. mannitol-1-phosphate 5-dehydrogenase (EC 1.1.1.17), encoded by U9W_RS02345. MetaNetX MNXR83262.
- NAD+ + D-Sorbitol 6-phosphate <=> D-Fructose 6-phosphate + H+ + NADH in the cytosol. sorbitol-6-phosphate dehydrogenase (EC 1.1.1.140), encoded by U9W_RS07545. MetaNetX MNXR84172.
- D-Mannose 1-phosphate <=> D-Mannose 6-phosphate in the cytosol. Phosphomannomutase (EC 5.4.2.8), encoded by U9W_RS13470. Rhea 11143; KEGG R01818; MetaNetX MNXR101729.
- ATP + D-Fructose => ADP + D-Fructose 6-phosphate + H+ in the cytosol. Hexokinase (D-Fructose:ATP) (EC 2.7.1.1, 2.7.1.4), no gene assigned. KEGG R00867; MetaNetX MNXR100614.
- H2O + mannotriose (beta-1,4) <=> D-Galactose + Melibiose in the cytosol. Alpha-galactosidase (EC 3.2.1.22), encoded by U9W_RS10260. MetaNetX MNXR79744.
- L-Rhamnose <=> L-Rhamnulose in the cytosol. L-rhamnose isomerase (EC 5.3.1.14), encoded by U9W_RS01230. MetaNetX MNXR4630.
- ATP + L-Rhamnulose => ADP + H+ + L-Rhamnulose 1-phosphate in the cytosol. rhamnulokinase (EC 2.7.1.5), encoded by U9W_RS01225. MetaNetX MNXR4631.

Subsystem: Fructose and mannose metabolism